AGORA 1.03 Curtobacterium flaccumfaciens UCD-AKU: CoA synthesis
Organism: Curtobacterium flaccumfaciens UCD-AKU
11 reactions and 12 genes.

- apoprotein + CoA -> acyl carrier protein + H+ + adenosine 3,5-bismonophosphate(4-) in the cytosol. acyl-carrier protein synthase (EC 2.7.8.7), encoded by g.31863.CDS.535.
- ATP + (R)-Pantothenate -> D-4-Phosphopantothenate + ADP + H+ in the cytosol. Pantothenate Kinase (EC 2.7.1.33), encoded by 1292022.3.peg.657 or 1292022.3.peg.906.
- D-4-Phosphopantothenate + ATP + L-cysteine -> N-((R)-4-Phosphopantothenoyl)-L-cysteine + AMP + H+ + Diphosphate in the cytosol. Phosphopantothenate-Cysteine Ligase (EC 6.3.2, 6.3.2.5), encoded by 1292022.3.peg.1519.
- N-((R)-4-Phosphopantothenoyl)-L-cysteine + H+ -> CO2 + Pantetheine 4-phosphate in the cytosol. Phosphopantothenoylcysteine Decarboxylase (EC 4.1.1.36), encoded by 1292022.3.peg.1519.
- ATP + H+ + Pantetheine 4-phosphate -> Dephospho-CoA + Diphosphate in the cytosol. Phosphopantetheine Adenylyltransferase (Ec 2.7.7.3), encoded by 1292022.3.peg.1283 or 1292022.3.peg.2185.
- ATP + Dephospho-CoA -> ADP + CoA + H+ in the cytosol. Dephospho Coenzyme A Kinase (EC 2.7.1.24), encoded by 1292022.3.peg.157.
- ATP + pantetheine <-> ADP + H+ + Pantetheine 4-phosphate in the cytosol. ATP:Pantothenate 4-Phosphotransferase, encoded by g.31863.CDS.37 or g.31863.CDS.66.
- D-4-Phosphopantothenate + CTP + L-cysteine -> N-((R)-4-Phosphopantothenoyl)-L-cysteine + CMP + H+ + Diphosphate in the cytosol. (R)-4-Phosphopantothenate:L-Cysteine Ligase Ec:6.3.2.5, encoded by g.31863.CDS.1695.
- 2-Dehydropantoate <-> 3-methyl-2-oxobutanoate + formaldehyde in the cytosol. 2 dehydropantoate formaldehyde lyase 3 methyl 2 oxobutanoate forming, encoded by g.31863.CDS.1509.
- 3-methyl-2-oxobutanoate + H2O + 5,10-Methylenetetrahydrofolate -> 2-Dehydropantoate + 5,6,7,8-Tetrahydrofolate in the cytosol. 3-methyl-2-oxobutanoate hydroxymethyltransferase (EC 2.1.2.11), encoded by g.31863.CDS.1509.
- 2-Dehydropantoate + H+ + NADPH <-> NADP+ + (R)-Pantoate in the cytosol. 2 dehydropantoate 2 reductase, encoded by g.31863.CDS.1188.